Alanine and Aspartate Metabolism in an organism or community that the file does not name
Subsystem of SRR9222194.asm1 (Gibbons-Lab/2021_microbiome_course_data), a genome-scale metabolic model of an organism or community that the file does not name. It holds 9 reactions and 16 genes.
The model file names no subsystems; reactions are grouped by the subsystem or pathway that their identifiers have in BiGG, VMH, KEGG or MetaCyc, so a group may be only a fragment of its pathway.

- L-Alanine <=> D-Alanine in the cytosol. Alanine racemase (EC 5.1.1.1), encoded by k141_467_45 or k141_763_21.
- 2-Oxoglutarate + L-Alanine <=> L-Glutamate + Pyruvate in the cytosol. L-alanine transaminase (EC 2.6.1.2), encoded by k141_169_40 or k141_552_41 or k141_552_96 or k141_810_45.
- 2-Oxoglutarate + L-Aspartate <=> L-Glutamate + Oxaloacetate in the cytosol. Aspartate transaminase (EC 2.6.1.1), encoded by k141_403_105 or k141_403_195 or k141_552_41 or k141_616_8 or k141_810_45.
- L-Asparagine + H2O => L-Aspartate + Ammonium in the periplasm. L-asparaginase (EC 3.5.1.1, 3.5.1.38, 3.5.5.4), encoded by k141_434_7.
- L-Asparagine + H2O => L-Aspartate + Ammonium in the cytosol. L-asparaginase (EC 3.5.1.1, 3.5.1.38, 3.5.5.4), encoded by k141_375_34 or k141_422_54 or k141_434_7.
- L-Aspartate + ATP + L-Glutamine + H2O => AMP + L-Asparagine + L-Glutamate + H+ + Diphosphate in the cytosol. Asparagine synthase (glutamine-hydrolysing) (EC 6.3.5.4), encoded by k141_169_37 or k141_375_34.
- L-Aspartate + ATP + Ammonium => AMP + L-Asparagine + H+ + Diphosphate in the cytosol. Asparagine synthetase (EC 6.3.1.1, 6.3.5.4), encoded by k141_169_37 or k141_375_63.
- L-Aspartate + H2O + O2 => Hydrogen peroxide + Ammonium + Oxaloacetate in the cytosol. L-aspartate oxidase (EC 1.4.3.16, 1.4.3.2), encoded by k141_462_154.
- L-Aspartate => Fumarate + Ammonium in the cytosol. L-aspartase (EC 4.3.1.1), encoded by k141_212_31.